Phosphatidylethanolamine Biosynthesis PE(22:4(7Z,10Z,13Z,16Z)/22:0) (SMP0167100)

Organism: Rattus norvegicus
Category: Metabolite Pathway / Metabolic
Propagated by homology from SMP0015742

Summary:
Phosphatidylethanolamines (PE) are a class of phospholipids that incorporate a phosphoric acid headgroup into a diacylglycerol backbone. They are the second most abundant phospholipid in eukaryotic cell membranes, and contrary to phosphatidylcholine, it is concentrated with phosphatidylserine in the cell membrane's inner leaflet. In Homo sapiens, there exist two phosphatidylethanolamine biosynthesis pathways. In the visualization, all enzymes that are dark green in colour are membrane-localized. The first pathway synthesizes phosphatidylethanolamine from ethanolamine via the Kennedy pathway. First, the cytosol-localized enzyme choline/ethanolamine kinase catalyzes the conversion of choline into phosphocholine. Second, choline-phosphate cytidylyltransferase, localized to the endoplasmic reticulum membrane, catalyzes the conversion of phosphocholine to CDP-choline. Last, choline/ethanolaminephosphotransferase catalyzes phosphatidylcholine biosynthesis from CDP-choline. It requires either magnesium or manganese ions as cofactors. Phosphatidylethanolamine is also synthesized from phosphatidylserine at the mitochondrial inner membrane by phosphatidylserine decarboxylase. Phosphatidylserine, itself, is synthesized using a base-exchange reaction with phosphatidylcholine. This reaction is catalyzed by phosphatidylserine synthase which is located in the endoplasmic reticulum membrane.

References:
PMID 15057822, PMID 15632090, PMID 22673903